# Biosynthesis of cofactors - Arcobacter porcinus
KEGG pathway apoc01240
Organism: Arcobacter porcinus (Prokaryotes > Bacteria > Campylobacterota > Arcobacter)
Derived from the reference map by orthology, which does not show that the pathway is active here.
Class: Pathway map

Heme biosynthesis, plants and bacteria, glutamate => heme (module M00121, complete in this genome)
Step 1: L-Glutamate => L-Glutamyl-tRNA(Glu). tRNA(Glu) + L-Glutamate + ATP <=> L-Glutamyl-tRNA(Glu) + Diphosphate + AMP (R05578, EC 6.1.1.17). Catalysed by glutamyl-tRNA synthetase: gltX2 (APORC_0045), gltX1 (APORC_1031).
Step 2: L-Glutamyl-tRNA(Glu) => (S)-4-Amino-5-oxopentanoate. L-Glutamyl-tRNA(Glu) + NADPH + H+ <=> (S)-4-Amino-5-oxopentanoate + tRNA(Glu) + NADP+ (R04109, EC 1.2.1.70). Catalysed by glutamyl-tRNA reductase: hemA (APORC_1743).
Step 3: (S)-4-Amino-5-oxopentanoate => 5-Aminolevulinate. 5-Aminolevulinate <=> (S)-4-Amino-5-oxopentanoate (R02272, EC 5.4.3.8). Catalysed by glutamate-1-semialdehyde 2,1-aminomutase: hemL (APORC_0660).
Step 4: 5-Aminolevulinate => Porphobilinogen. 2 5-Aminolevulinate <=> Porphobilinogen + 2 H2O (R00036, EC 4.2.1.24). Catalysed by porphobilinogen synthase: hemB (APORC_0904).
Step 5: Porphobilinogen => Hydroxymethylbilane. 4 Porphobilinogen + H2O <=> Hydroxymethylbilane + 4 Ammonia (R00084, EC 2.5.1.61). Catalysed by hydroxymethylbilane synthase: hemC (APORC_1792).
Step 6: Hydroxymethylbilane => Uroporphyrinogen III. Hydroxymethylbilane <=> Uroporphyrinogen III + H2O (R03165, EC 4.2.1.75). Catalysed by uroporphyrinogen-III synthase: hemD (APORC_0992).
Step 7: Uroporphyrinogen III => Coproporphyrinogen III. Uroporphyrinogen III <=> Coproporphyrinogen III + 4 CO2 (R03197, EC 4.1.1.37). Catalysed by uroporphyrinogen decarboxylase: hemE (APORC_1501).
Step 8: Coproporphyrinogen III => Protoporphyrinogen IX. Coproporphyrinogen III + 2 S-Adenosyl-L-methionine <=> Protoporphyrinogen IX + 2 CO2 + 2 L-Methionine + 2 5'-Deoxyadenosine (R06895, EC 1.3.98.3). Catalysed by oxygen-independent coproporphyrinogen III oxidase: hemN1 (APORC_0933).
Step 9: Protoporphyrinogen IX => Protoporphyrin. Protoporphyrinogen IX + 3 Acceptor <=> Protoporphyrin + 3 Reduced acceptor (R12605, EC 1.3.99.-). Catalysed by protoporphyrinogen IX oxidase: APORC_0035.
Step 10: Protoporphyrin => Heme. Protoporphyrin + Fe2+ <=> Heme + 2 H+ (R00310, EC 4.98.1.1). Catalysed by protoporphyrin/coproporphyrin ferrochelatase: hemH (APORC_0439).

Thiamine biosynthesis, prokaryotes, AIR (+ DXP/tyrosine) => TMP/TPP (module M00127, complete in this genome)
Step 1: Sulfur-carrier protein => Adenylyl-[sulfur-carrier protein]. Sulfur-carrier protein + ATP <=> Adenylyl-[sulfur-carrier protein] + Diphosphate (R07459, EC 2.7.7.73). Catalysed by sulfur carrier protein ThiS adenylyltransferase: thiFIII (APORC_0154).
Step 2: Adenylyl-[sulfur-carrier protein] => Thiocarboxy-[sulfur-carrier protein]. [Enzyme]-S-sulfanylcysteine + Adenylyl-[sulfur-carrier protein] + Reduced acceptor <=> AMP + Thiocarboxy-[sulfur-carrier protein] + [Enzyme]-cysteine + Acceptor (R07461, EC 2.8.1.4). Catalysed by tRNA uracil 4-sulfurtransferase: thiI (APORC_1200).
Step 3: New starting compound: L-Tyrosine => Iminoglycine. L-Tyrosine + S-Adenosyl-L-methionine + Reduced acceptor <=> Iminoglycine + 4-Cresol + 5'-Deoxyadenosine + L-Methionine + Acceptor (R10246, EC 4.1.99.19). Catalysed by 2-iminoacetate synthase: thiH (APORC_0156).
Step 4: 1-Deoxy-D-xylulose 5-phosphate + Iminoglycine + Thiocarboxy-[sulfur-carrier protein] => 2-[(2R,5Z)-2-Carboxy-4-methylthiazol-5(2H)-ylidene]ethyl phosphate. 1-Deoxy-D-xylulose 5-phosphate + Iminoglycine + Thiocarboxy-[sulfur-carrier protein] <=> 2-[(2R,5Z)-2-Carboxy-4-methylthiazol-5(2H)-ylidene]ethyl phosphate + Sulfur-carrier protein + 2 H2O (R10247, EC 2.8.1.10). Catalysed by thiazole synthase: thiG (APORC_0155).
Step 5: 2-[(2R,5Z)-2-Carboxy-4-methylthiazol-5(2H)-ylidene]ethyl phosphate <=> 2-(2-Carboxy-4-methylthiazol-5-yl)ethyl phosphate (R09977, EC 5.3.99.10). Catalysed by thiazole tautomerase (transcriptional regulator TenI): APORC_0157.
Step 6: New starting compound: Aminoimidazole ribotide => 4-Amino-2-methyl-5-(phosphooxymethyl)pyrimidine. Aminoimidazole ribotide + S-Adenosyl-L-methionine <=> 4-Amino-2-methyl-5-(phosphooxymethyl)pyrimidine + 5'-Deoxyadenosine + L-Methionine + Formate + CO (R03472, EC 4.1.99.17). Catalysed by phosphomethylpyrimidine synthase: thiC (APORC_0152).
Step 7: 4-Amino-2-methyl-5-(phosphooxymethyl)pyrimidine => 4-Amino-5-hydroxymethyl-2-methylpyrimidine diphosphate. ATP + 4-Amino-2-methyl-5-(phosphooxymethyl)pyrimidine <=> ADP + 4-Amino-5-hydroxymethyl-2-methylpyrimidine diphosphate (R04509, EC 2.7.4.7). Catalysed by hydroxymethylpyrimidine/phosphomethylpyrimidine kinase: thiD (APORC_0158).
Step 8: 4-Amino-5-hydroxymethyl-2-methylpyrimidine diphosphate + 2-(2-Carboxy-4-methylthiazol-5-yl)ethyl phosphate => Thiamin monophosphate. 4-Amino-5-hydroxymethyl-2-methylpyrimidine diphosphate + 2-(2-Carboxy-4-methylthiazol-5-yl)ethyl phosphate <=> Thiamin monophosphate + Diphosphate + CO2 (R10712, EC 2.5.1.3). Catalysed by thiamine-phosphate pyrophosphorylase: thiE (APORC_0444).
Step 9: Thiamin monophosphate => Thiamin diphosphate. ATP + Thiamin monophosphate <=> ADP + Thiamin diphosphate (R00617, EC 2.7.4.16). Catalysed by thiamine-monophosphate kinase: thiL (APORC_0555).

Pyrimidine ribonucleotide biosynthesis, UMP => UDP/UTP,CDP/CTP (module M00052, complete in this genome)
Step 1: UMP <=> UDP. ATP + UMP <=> ADP + UDP (R00158, EC 2.7.4.22). Catalysed by uridylate kinase: pyrH (APORC_0754).
Step 2: UDP <=> UTP. ATP + UDP <=> ADP + UTP (R00156, EC 2.7.4.6). Catalysed by nucleoside-diphosphate kinase: ndk (APORC_1800).
Step 3: UTP => CTP. ATP + UTP + Ammonia <=> ADP + Orthophosphate + CTP (R00571, EC 6.3.4.2). Catalysed by CTP synthase: pyrG (APORC_0102). Alternatively: ATP + UTP + L-Glutamine + H2O <=> ADP + Orthophosphate + CTP + L-Glutamate (R00573, EC 6.3.4.2). Catalysed by CTP synthase: pyrG.
Step 4: CTP <=> CDP. ATP + CDP <=> ADP + CTP (R00570, EC 2.7.4.6). Catalysed by nucleoside-diphosphate kinase: ndk.

NAD biosynthesis, aspartate => quinolinate => NAD (module M00115, complete in this genome)
Step 1: L-Aspartate => Iminoaspartate. L-Aspartate + Oxygen <=> Iminoaspartate + Hydrogen peroxide (R00481, EC 1.4.3.16). Catalysed by L-aspartate oxidase: nadB (APORC_1155).
Step 2: Iminoaspartate => Quinolinate. Quinolinate + 2 H2O + Orthophosphate <=> Iminoaspartate + Glycerone phosphate (R04292, EC 2.5.1.72). Catalysed by quinolinate synthase: nadA (APORC_0276).
Step 3: Quinolinate => Nicotinate D-ribonucleotide. Nicotinate D-ribonucleotide + Diphosphate + CO2 <=> Quinolinate + 5-Phospho-alpha-D-ribose 1-diphosphate (R03348, EC 2.4.2.19). Catalysed by nicotinate-nucleotide pyrophosphorylase (carboxylating): nadC (APORC_0277).
Step 4: Nicotinate D-ribonucleotide => Deamino-NAD+. ATP + Nicotinate D-ribonucleotide <=> Diphosphate + Deamino-NAD+ (R03005, EC 2.7.7.18). Catalysed by nicotinate-nucleotide adenylyltransferase: nadD (APORC_1919).
Step 5: Deamino-NAD+ => NAD+. ATP + Deamino-NAD+ + Ammonia <=> AMP + Diphosphate + NAD+ (R00189, EC 6.3.1.5). Catalysed by NAD+ synthase: nadE (APORC_0952).

Coenzyme A biosynthesis, pantothenate => CoA (module M00120, complete in this genome)
Step 1: Pantothenate => D-4'-Phosphopantothenate. ATP + Pantothenate <=> ADP + D-4'-Phosphopantothenate (R03018, EC 2.7.1.33). Catalysed by type III pantothenate kinase: coaX (APORC_1829).
Step 2: D-4'-Phosphopantothenate => (R)-4'-Phosphopantothenoyl-L-cysteine. CTP + D-4'-Phosphopantothenate + L-Cysteine <=> CMP + Diphosphate + (R)-4'-Phosphopantothenoyl-L-cysteine (R04231, EC 6.3.2.5). Catalysed by phosphopantothenoylcysteine decarboxylase / phosphopantothenate---cysteine ligase: dfp (APORC_1971).
Step 3: (R)-4'-Phosphopantothenoyl-L-cysteine => Pantetheine 4'-phosphate. (R)-4'-Phosphopantothenoyl-L-cysteine <=> Pantetheine 4'-phosphate + CO2 (R03269, EC 4.1.1.36). Catalysed by phosphopantothenoylcysteine decarboxylase / phosphopantothenate---cysteine ligase: dfp.
Step 4: Pantetheine 4'-phosphate => Dephospho-CoA. ATP + Pantetheine 4'-phosphate <=> Diphosphate + Dephospho-CoA (R03035, EC 2.7.7.3). Catalysed by pantetheine-phosphate adenylyltransferase: coaD (APORC_0585).
Step 5: Dephospho-CoA => CoA. ATP + Dephospho-CoA <=> ADP + CoA (R00130, EC 2.7.1.24). Catalysed by dephospho-CoA kinase: coaE (APORC_0105).

Biotin biosynthesis, pimeloyl-ACP/CoA => biotin (module M00123, complete in this genome)
Step 1: Pimeloyl-[acyl-carrier protein] => 8-Amino-7-oxononanoate. Pimeloyl-[acyl-carrier protein] + L-Alanine <=> 8-Amino-7-oxononanoate + Acyl-carrier protein + CO2 (R10124, EC 2.3.1.47). Catalysed by 8-amino-7-oxononanoate synthase: bioF (APORC_1847).
Step 2: New starting compound: Pimeloyl-CoA => 8-Amino-7-oxononanoate. Pimeloyl-CoA + L-Alanine <=> 8-Amino-7-oxononanoate + CoA + CO2 (R03210, EC 2.3.1.47). Catalysed by 8-amino-7-oxononanoate synthase: bioF.
Step 3: 8-Amino-7-oxononanoate => 7,8-Diaminononanoate. S-Adenosyl-L-methionine + 8-Amino-7-oxononanoate <=> S-Adenosyl-4-methylthio-2-oxobutanoate + 7,8-Diaminononanoate (R03231, EC 2.6.1.62). Catalysed by adenosylmethionine---8-amino-7-oxononanoate aminotransferase: bioA (APORC_1624).
Step 4: 7,8-Diaminononanoate => Dethiobiotin. ATP + 7,8-Diaminononanoate + CO2 <=> ADP + Orthophosphate + Dethiobiotin (R03182, EC 6.3.3.3). Catalysed by dethiobiotin synthetase: bioD (APORC_0475).
Step 5: Dethiobiotin => Biotin. Dethiobiotin + Sulfur donor + 2 S-Adenosyl-L-methionine + 2 e- + 2 H+ <=> Biotin + 2 L-Methionine + 2 5'-Deoxyadenosine (R01078, EC 2.8.1.6). Catalysed by biotin synthase: bioB (APORC_2001).

Molybdenum cofactor biosynthesis, GTP => molybdenum cofactor (module M00880, complete in this genome)
Step 1: GTP => (8S)-3',8-Cyclo-7,8-dihydroguanosine 5'-triphosphate. GTP + S-Adenosyl-L-methionine + Reduced acceptor <=> (8S)-3',8-Cyclo-7,8-dihydroguanosine 5'-triphosphate + 5'-Deoxyadenosine + L-Methionine + Acceptor (R09394, EC 4.1.99.22). Catalysed by GTP 3',8-cyclase: moaA (APORC_1760).
Step 2: (8S)-3',8-Cyclo-7,8-dihydroguanosine 5'-triphosphate => Precursor Z. (8S)-3',8-Cyclo-7,8-dihydroguanosine 5'-triphosphate + H2O <=> Precursor Z + Diphosphate (R11372, EC 4.6.1.17). Catalysed by cyclic pyranopterin monophosphate synthase: moaC (APORC_0075).
Step 3: Precursor Z => Molybdopterin. Precursor Z + 2 Thiocarboxy-[sulfur-carrier protein] <=> Molybdopterin + 2 Sulfur-carrier protein (R09395, EC 2.8.1.12). Catalysed by molybdopterin synthase catalytic subunit: moaE (APORC_0492).
Step 4: Molybdopterin => Adenylated molybdopterin. ATP + Molybdopterin <=> Diphosphate + Adenylated molybdopterin (R09726, EC 2.7.7.75). Catalysed by molybdopterin adenylyltransferase: mogA (APORC_1078).
Step 5: Adenylated molybdopterin => Molybdoenzyme molybdenum cofactor. Adenylated molybdopterin + Molybdate <=> Molybdoenzyme molybdenum cofactor + AMP + H2O (R09735, EC 2.10.1.1). Catalysed by molybdopterin molybdotransferase: moeA1 (APORC_1113), moeA2 (APORC_1126).

Menaquinone biosynthesis, modified futalosine pathway (module M00931, complete in this genome)
Step 1: Chorismate => 3-[(1-Carboxyvinyl)oxy]benzoate. Chorismate <=> 3-[(1-Carboxyvinyl)oxy]benzoate + H2O (R10666, EC 4.2.1.151). Catalysed by chorismate dehydratase: mqnA2 (APORC_0490).
Step 2: 3-[(1-Carboxyvinyl)oxy]benzoate => 6-Amino-6-deoxyfutalosine. S-Adenosyl-L-methionine + 3-[(1-Carboxyvinyl)oxy]benzoate + H2O <=> 6-Amino-6-deoxyfutalosine + L-Methionine + HCO3- (R10667, EC 2.5.1.120). Catalysed by aminodeoxyfutalosine synthase: APORC_1850.
Step 3: 6-Amino-6-deoxyfutalosine => Dehypoxanthine futalosine. 6-Amino-6-deoxyfutalosine + H2O <=> Dehypoxanthine futalosine + Adenine (R10668, EC 3.2.2.30). Catalysed by adenosylhomocysteine/aminodeoxyfutalosine nucleosidase: pfs (APORC_1576).
Step 4: Dehypoxanthine futalosine => Cyclic dehypoxanthine futalosine. Dehypoxanthine futalosine + S-Adenosyl-L-methionine <=> Cyclic dehypoxanthine futalosine + 5'-Deoxyadenosine + L-Methionine (R08588, EC 1.21.98.1). Catalysed by cyclic dehypoxanthinyl futalosine synthase: mqnC (APORC_1029).
Step 5: Cyclic dehypoxanthine futalosine => 1,4-Dihydroxy-6-naphthoate. Cyclic dehypoxanthine futalosine <=> 1,4-Dihydroxy-6-naphthoate + Glycerone (R08589, EC 4.1.99.29). Catalysed by 5,8-dihydroxy-2-naphthoate synthase: mqnD (APORC_1996).

Adenine ribonucleotide biosynthesis, IMP => ADP,ATP (module M00049, complete in this genome)
Step 1: IMP => N6-(1,2-Dicarboxyethyl)-AMP. GTP + IMP + L-Aspartate <=> GDP + Orthophosphate + N6-(1,2-Dicarboxyethyl)-AMP (R01135, EC 6.3.4.4). Catalysed by adenylosuccinate synthase: purA (APORC_0118).
Step 2: N6-(1,2-Dicarboxyethyl)-AMP => AMP. N6-(1,2-Dicarboxyethyl)-AMP <=> Fumarate + AMP (R01083, EC 4.3.2.2). Catalysed by adenylosuccinate lyase: purB (APORC_0017).
Step 3: AMP => ADP. ATP + AMP <=> 2 ADP (R00127, EC 2.7.4.3). Catalysed by adenylate kinase: adkII (APORC_0629), adk (APORC_0630).
Step 4: ADP => ATP. ATP + NDP <=> ADP + Nucleoside triphosphate (R00331, EC 2.7.4.6). Catalysed by nucleoside-diphosphate kinase: ndk.

Pimeloyl-ACP biosynthesis, BioC-BioH pathway, malonyl-ACP => pimeloyl-ACP (module M00572, partly present)
Step 1: Malonyl-[acyl-carrier protein] => Malonyl-[acp] methyl ester. S-Adenosyl-L-methionine + Malonyl-[acyl-carrier protein] <=> S-Adenosyl-L-homocysteine + Malonyl-[acp] methyl ester (R09543, EC 2.1.1.197). Catalysed by malonyl-CoA O-methyltransferase: APORC_2022.
Step 2: Malonyl-[acp] methyl ester => 3-Ketoglutaryl-[acp] methyl ester. Malonyl-[acp] methyl ester + Malonyl-[acyl-carrier protein] <=> 3-Ketoglutaryl-[acp] methyl ester + CO2 + Acyl-carrier protein (R10115, EC 2.3.1.179). Catalysed by 3-oxoacyl-[acyl-carrier-protein] synthase II: fabF (APORC_0301).
Step 3: 3-Ketoglutaryl-[acp] methyl ester => 3-Hydroxyglutaryl-[acp] methyl ester. 3-Ketoglutaryl-[acp] methyl ester + NADPH + H+ <=> 3-Hydroxyglutaryl-[acp] methyl ester + NADP+ (R10116, EC 1.1.1.100). Catalysed by 3-oxoacyl-[acyl-carrier protein] reductase: fabG (APORC_0303).
Step 4: 3-Hydroxyglutaryl-[acp] methyl ester => Enoylglutaryl-[acp] methyl ester. 3-Hydroxyglutaryl-[acp] methyl ester <=> Enoylglutaryl-[acp] methyl ester + H2O (R10117, EC 4.2.1.59). Catalysed by 3-hydroxyacyl-[acyl-carrier-protein] dehydratase: fabZ (APORC_2012).
Step 5: Enoylglutaryl-[acp] methyl ester => Glutaryl-[acp] methyl ester. Enoylglutaryl-[acp] methyl ester + NADPH + H+ <=> Glutaryl-[acp] methyl ester + NADP+ (R10118, EC 1.3.1.10). Catalysed by enoyl-[acyl-carrier protein] reductase I: fabI (APORC_1923).
Step 6: Glutaryl-[acp] methyl ester => 3-Ketopimeloyl-[acp] methyl ester. Glutaryl-[acp] methyl ester + Malonyl-[acyl-carrier protein] <=> 3-Ketopimeloyl-[acp] methyl ester + CO2 + Acyl-carrier protein (R10119, EC 2.3.1.179). Catalysed by 3-oxoacyl-[acyl-carrier-protein] synthase II: fabF.
Step 7: 3-Ketopimeloyl-[acp] methyl ester => 3-Hydroxypimeloyl-[acp] methyl ester. 3-Ketopimeloyl-[acp] methyl ester + NADPH + H+ <=> 3-Hydroxypimeloyl-[acp] methyl ester + NADP+ (R10120, EC 1.1.1.100). Catalysed by 3-oxoacyl-[acyl-carrier protein] reductase: fabG.
Step 8: 3-Hydroxypimeloyl-[acp] methyl ester => Enoylpimeloyl-[acp] methyl ester. 3-Hydroxypimeloyl-[acp] methyl ester <=> Enoylpimeloyl-[acp] methyl ester + H2O (R10121, EC 4.2.1.59). Catalysed by 3-hydroxyacyl-[acyl-carrier-protein] dehydratase: fabZ.
Step 9: Enoylpimeloyl-[acp] methyl ester => Pimeloyl-[acyl-carrier protein] methyl ester. Enoylpimeloyl-[acp] methyl ester + NADPH + H+ <=> Pimeloyl-[acyl-carrier protein] methyl ester + NADP+ (R10122, EC 1.3.1.10). Catalysed by enoyl-[acyl-carrier protein] reductase I: fabI.
Step 10: Pimeloyl-[acyl-carrier protein] methyl ester => Pimeloyl-[acyl-carrier protein]. Reaction R09725. No gene is listed for this step.

Riboflavin biosynthesis, plants and bacteria, GTP => riboflavin/FMN/FAD (module M00125, partly present)
Step 1: GTP => 2,5-Diamino-6-(5-phospho-D-ribosylamino)pyrimidin-4(3H)-one. GTP + 4 H2O <=> Formate + 2,5-Diamino-6-(5-phospho-D-ribosylamino)pyrimidin-4(3H)-one + 2 Orthophosphate (R00425, EC 3.5.4.25). Catalysed by GTP cyclohydrolase II: ribA (APORC_0905); 3,4-dihydroxy 2-butanone 4-phosphate synthase / GTP cyclohydrolase II: ribAB (APORC_1044).
Step 2: 2,5-Diamino-6-(5-phospho-D-ribosylamino)pyrimidin-4(3H)-one => 5-Amino-6-(5'-phosphoribosylamino)uracil. 2,5-Diamino-6-(5-phospho-D-ribosylamino)pyrimidin-4(3H)-one + H2O <=> 5-Amino-6-(5'-phosphoribosylamino)uracil + Ammonia (R03459, EC 3.5.4.26). Catalysed by diaminohydroxyphosphoribosylaminopyrimidine deaminase / 5-amino-6-(5-phosphoribosylamino)uracil reductase: ribD (APORC_0287).
Step 3: 5-Amino-6-(5'-phosphoribosylamino)uracil => 5-Amino-6-(5'-phospho-D-ribitylamino)uracil. 5-Amino-6-(5'-phospho-D-ribitylamino)uracil + NADP+ <=> 5-Amino-6-(5'-phosphoribosylamino)uracil + NADPH + H+ (R03458, EC 1.1.1.193). Catalysed by diaminohydroxyphosphoribosylaminopyrimidine deaminase / 5-amino-6-(5-phosphoribosylamino)uracil reductase: ribD.
Step 4: 5-Amino-6-(5'-phospho-D-ribitylamino)uracil => 5-Amino-6-(1-D-ribitylamino)uracil. Reaction R07280. No gene is listed for this step.
Step 5: New starting compound: D-Ribulose 5-phosphate => L-3,4-Dihydroxybutan-2-one 4-phosphate. D-Ribulose 5-phosphate <=> L-3,4-Dihydroxybutan-2-one 4-phosphate + Formate (R07281, EC 4.1.99.12). Catalysed by 3,4-dihydroxy 2-butanone 4-phosphate synthase: ribB (APORC_1076); 3,4-dihydroxy 2-butanone 4-phosphate synthase / GTP cyclohydrolase II: ribAB.
Step 6: 5-Amino-6-(1-D-ribitylamino)uracil + L-3,4-Dihydroxybutan-2-one 4-phosphate => 6,7-Dimethyl-8-(D-ribityl)lumazine. 5-Amino-6-(1-D-ribitylamino)uracil + L-3,4-Dihydroxybutan-2-one 4-phosphate <=> 6,7-Dimethyl-8-(D-ribityl)lumazine + 2 H2O + Orthophosphate (R04457, EC 2.5.1.78). Catalysed by 6,7-dimethyl-8-ribityllumazine synthase: ribH (APORC_1219).
Step 7: 6,7-Dimethyl-8-(D-ribityl)lumazine => Riboflavin. 2 6,7-Dimethyl-8-(D-ribityl)lumazine <=> Riboflavin + 5-Amino-6-(1-D-ribitylamino)uracil (R00066, EC 2.5.1.9). Catalysed by riboflavin synthase: ribE (APORC_2006).
Step 8: Riboflavin => FMN. ATP + Riboflavin <=> ADP + FMN (R00549, EC 2.7.1.26). Catalysed by riboflavin kinase / FMN adenylyltransferase: ribF (APORC_1206).
Step 9: FMN => FAD. ATP + FMN <=> Diphosphate + FAD (R00161, EC 2.7.7.2). Catalysed by riboflavin kinase / FMN adenylyltransferase: ribF.

Siroheme biosynthesis, glutamyl-tRNA => siroheme (module M00846, partly present)
Step 1: L-Glutamyl-tRNA(Glu) => (S)-4-Amino-5-oxopentanoate. Reaction R04109 (hemA), as in step 2 of module M00121.
Step 2: (S)-4-Amino-5-oxopentanoate => 5-Aminolevulinate. Reaction R02272 (hemL), as in step 3 of module M00121.
Step 3: 5-Aminolevulinate => Porphobilinogen. Reaction R00036 (hemB), as in step 4 of module M00121.
Step 4: Porphobilinogen => Hydroxymethylbilane. Reaction R00084 (hemC), as in step 5 of module M00121.
Step 5: Hydroxymethylbilane => Uroporphyrinogen III. Reaction R03165 (hemD), as in step 6 of module M00121.
Step 6: Uroporphyrinogen III => Precorrin 2. 2 S-Adenosyl-L-methionine + Uroporphyrinogen III <=> 2 S-Adenosyl-L-homocysteine + Precorrin 2 (R03194, EC 2.1.1.107). Catalysed by uroporphyrin-III C-methyltransferase: cysG (APORC_1677).
Step 7: Precorrin 2 => Sirohydrochlorin. Precorrin 2 + NAD+ <=> Sirohydrochlorin + NADH + H+ (R03947, EC 1.3.1.76). Catalysed by precorrin-2 dehydrogenase: APORC_0454.
Step 8: Sirohydrochlorin => Siroheme. Reaction R02864. No gene is listed for this step.

De novo pyrimidine biosynthesis, glutamine (+ PRPP) => UMP (module M00051, partly present)
Step 1: L-Glutamine => Carbamoyl phosphate. 2 ATP + L-Glutamine + HCO3- + H2O <=> 2 ADP + Orthophosphate + L-Glutamate + Carbamoyl phosphate (R00575, EC 6.3.5.5). Catalysed by carbamoyl-phosphate synthase large subunit: carB (APORC_1323); carbamoyl-phosphate synthase small subunit: carA (APORC_0120).
Step 2: Carbamoyl phosphate => N-Carbamoyl-L-aspartate. Carbamoyl phosphate + L-Aspartate <=> Orthophosphate + N-Carbamoyl-L-aspartate (R01397, EC 2.1.3.2). Catalysed by aspartate carbamoyltransferase catalytic subunit: pyrB (APORC_1789).
Step 3: N-Carbamoyl-L-aspartate => (S)-Dihydroorotate. (S)-Dihydroorotate + H2O <=> N-Carbamoyl-L-aspartate (R01993, EC 3.5.2.3). Catalysed by dihydroorotase: pyrC (APORC_0221).
Step 4: (S)-Dihydroorotate => Orotate. (S)-Dihydroorotate + Quinone <=> Orotate + Hydroquinone (R01868, EC 1.3.5.2). Catalysed by dihydroorotate dehydrogenase: pyrD (APORC_1367).
Step 5: Orotate + 5-Phospho-alpha-D-ribose 1-diphosphate => Orotidine 5'-phosphate. Orotidine 5'-phosphate + Diphosphate <=> Orotate + 5-Phospho-alpha-D-ribose 1-diphosphate (R01870, EC 2.4.2.10). Catalysed by orotate phosphoribosyltransferase: pyrE (APORC_2025).
Step 6: Orotidine 5'-phosphate => UMP. Orotidine 5'-phosphate <=> UMP + CO2 (R00965, EC 4.1.1.23). Catalysed by orotidine-5'-phosphate decarboxylase: pyrF (APORC_1221).

Pantothenate biosynthesis, valine/L-aspartate => pantothenate (module M00119, partly present)
Step 1: L-Valine <=> 3-Methyl-2-oxobutanoic acid. L-Valine + 2-Oxoglutarate <=> 3-Methyl-2-oxobutanoic acid + L-Glutamate (R01214, EC 2.6.1.42). Catalysed by branched-chain amino acid aminotransferase: ilvE (APORC_0135).
Step 2: 3-Methyl-2-oxobutanoic acid => 2-Dehydropantoate. 5,10-Methylenetetrahydrofolate + 3-Methyl-2-oxobutanoic acid + H2O <=> Tetrahydrofolate + 2-Dehydropantoate (R01226, EC 2.1.2.11). Catalysed by 3-methyl-2-oxobutanoate hydroxymethyltransferase: panB (APORC_1387).
Step 3: 2-Dehydropantoate => (R)-Pantoate. Reaction R02472. No gene is listed for this step.
Step 4: New starting compound: L-Aspartate => beta-Alanine. L-Aspartate <=> beta-Alanine + CO2 (R00489, EC 4.1.1.11). Catalysed by aspartate 1-decarboxylase: panD (APORC_1686).
Step 5: (R)-Pantoate + beta-Alanine => Pantothenate. ATP + (R)-Pantoate + beta-Alanine <=> AMP + Diphosphate + Pantothenate (R02473, EC 6.3.2.1). Catalysed by pantoate--beta-alanine ligase: panC (APORC_0238).

Pyridoxal phosphate biosynthesis, erythrose-4P => pyridoxal-P (module M00124, partly present)
Step 1: D-Erythrose 4-phosphate <=> 4-Phospho-D-erythronate. Reaction R01825. No gene is listed for this step.
Step 2: 4-Phospho-D-erythronate <=> 2-Oxo-3-hydroxy-4-phosphobutanoate. Reaction R04210. No gene is listed for this step.
Step 3: 2-Oxo-3-hydroxy-4-phosphobutanoate <=> O-Phospho-4-hydroxy-L-threonine. Reaction R05085. No gene is listed for this step.
Step 4: O-Phospho-4-hydroxy-L-threonine => 2-Amino-3-oxo-4-phosphonooxybutyrate. O-Phospho-4-hydroxy-L-threonine + NAD+ <=> 2-Amino-3-oxo-4-phosphonooxybutyrate + NADH + H+ (R05681, EC 1.1.1.262). Catalysed by 4-hydroxythreonine-4-phosphate dehydrogenase: pdxA (APORC_0534).
Step 5: 2-Amino-3-oxo-4-phosphonooxybutyrate => 3-Amino-2-oxopropyl phosphate. 2-Amino-3-oxo-4-phosphonooxybutyrate <=> 3-Amino-2-oxopropyl phosphate + CO2 (R07406, EC 1.1.1.262). Catalysed by 4-hydroxythreonine-4-phosphate dehydrogenase: pdxA.
Step 6: 3-Amino-2-oxopropyl phosphate => Pyridoxine phosphate. 3-Amino-2-oxopropyl phosphate + 1-Deoxy-D-xylulose 5-phosphate <=> Pyridoxine phosphate + Orthophosphate + 2 H2O (R05838, EC 2.6.99.2). Catalysed by pyridoxine 5-phosphate synthase: pdxJ (APORC_0535).
Step 7: Pyridoxine phosphate => Pyridoxal phosphate. Pyridoxine phosphate + Oxygen <=> Hydrogen peroxide + Pyridoxal phosphate (R00278, EC 1.4.3.5). Catalysed by pyridoxamine 5'-phosphate oxidase: pdxH (APORC_1549).

C1-unit interconversion, prokaryotes (module M00140, partly present)
Step 1: Tetrahydrofolate => 5,10-Methylenetetrahydrofolate. 5,10-Methylenetetrahydrofolate + Glycine + H2O <=> Tetrahydrofolate + L-Serine (R00945, EC 2.1.2.1). Catalysed by glycine hydroxymethyltransferase: glyA1 (APORC_0538), glyA2 (APORC_0715).
Step 2: 5,10-Methylenetetrahydrofolate <=> 5,10-Methenyltetrahydrofolate. 5,10-Methylenetetrahydrofolate + NADP+ <=> 5,10-Methenyltetrahydrofolate + NADPH (R01220, EC 1.5.1.5). Catalysed by methylenetetrahydrofolate dehydrogenase (NADP+) / methenyltetrahydrofolate cyclohydrolase: folD (APORC_0744).
Step 3: 5,10-Methenyltetrahydrofolate <=> 10-Formyltetrahydrofolate. 5,10-Methenyltetrahydrofolate + H2O <=> 10-Formyltetrahydrofolate + H+ (R01655, EC 3.5.4.9). Catalysed by methylenetetrahydrofolate dehydrogenase (NADP+) / methenyltetrahydrofolate cyclohydrolase: folD.
Step 4: 10-Formyltetrahydrofolate => Tetrahydrofolate. Reaction R00943. No gene is listed for this step.

Lipoic acid biosynthesis, plants and bacteria, octanoyl-ACP => dihydrolipoyl-E2/H (module M00881, partly present)
Step 1: Octanoyl-[acp] => [Lipoyl-carrier protein E2]-N6-octanoyl-L-lysine. Reaction R12427. No gene is listed for this step.
Step 2: [Lipoyl-carrier protein E2]-N6-octanoyl-L-lysine => Enzyme N6-(dihydrolipoyl)lysine. [Lipoyl-carrier protein E2]-N6-octanoyl-L-lysine + [Fe-S] cluster scaffold protein carrying a [4Fe-4S]2+ cluster + 2 S-Adenosyl-L-methionine + 2 Reduced [2Fe-2S] ferredoxin + 8 H+ <=> Enzyme N6-(dihydrolipoyl)lysine + [Fe-S] cluster scaffold protein + 2 Hydrogen sulfide + 4 Fe2+ + 2 L-Methionine + 2 5'-Deoxyadenosine + 2 Oxidized [2Fe-2S] ferredoxin (R12423, EC 2.8.1.8). Catalysed by lipoyl synthase: lipA (APORC_0707).
Step 3: From the substrate of step 1: Octanoyl-[acp] => [Glycine cleavage system H]-N6-octanoyl-L-lysine. Octanoyl-[acp] + Glycine cleavage system H <=> [Glycine cleavage system H]-N6-octanoyl-L-lysine + Acyl-carrier protein (R12428, EC 2.3.1.181). Catalysed by lipoyl(octanoyl) transferase: lplA (APORC_0706).
Step 4: [Glycine cleavage system H]-N6-octanoyl-L-lysine => Dihydrolipoylprotein. [Glycine cleavage system H]-N6-octanoyl-L-lysine + [Fe-S] cluster scaffold protein carrying a [4Fe-4S]2+ cluster + 2 S-Adenosyl-L-methionine + 2 Reduced [2Fe-2S] ferredoxin + 8 H+ <=> Dihydrolipoylprotein + [Fe-S] cluster scaffold protein + 2 Hydrogen sulfide + 4 Fe2+ + 2 L-Methionine + 2 5'-Deoxyadenosine + 2 Oxidized [2Fe-2S] ferredoxin (R12424, EC 2.8.1.8). Catalysed by lipoyl synthase: lipA.

Further reactions
* Demethylmenaquinol => Menaquinol. Demethylmenaquinol + S-Adenosyl-L-methionine <=> Menaquinol + S-Adenosyl-L-homocysteine (R09736, EC 2.1.1.163). Catalysed by demethylmenaquinone methyltransferase / 2-methoxy-6-polyprenyl-1,4-benzoquinol methylase: ubiE (APORC_1690).
* 4-Hydroxybenzoate + all-trans-Polyprenyl diphosphate => 4-Hydroxy-3-polyprenylbenzoate. all-trans-Polyprenyl diphosphate + 4-Hydroxybenzoate <=> 4-Hydroxy-3-polyprenylbenzoate + Diphosphate (R05000, EC 2.5.1.39). Catalysed by 4-hydroxybenzoate polyprenyltransferase: ubiA (APORC_0061).
* 4-Hydroxy-3-polyprenylbenzoate => 2-Polyprenylphenol. 2-Polyprenylphenol + CO2 <=> 4-Hydroxy-3-polyprenylbenzoate (R04985, EC 4.1.1.98). Catalysed by 4-hydroxy-3-polyprenylbenzoate decarboxylase: menA (APORC_1825); flavin prenyltransferase: ubiX (APORC_0586).
* 2-Methoxy-6-all-trans-polyprenyl-1,4-benzoquinol => 5-Methoxy-2-methyl-3-(all-trans-polyprenyl)benzene-1,4-diol. S-Adenosyl-L-methionine + 2-Methoxy-6-all-trans-polyprenyl-1,4-benzoquinol <=> S-Adenosyl-L-homocysteine + 5-Methoxy-2-methyl-3-(all-trans-polyprenyl)benzene-1,4-diol (R09737, EC 2.1.1.201). Catalysed by demethylmenaquinone methyltransferase / 2-methoxy-6-polyprenyl-1,4-benzoquinol methylase: ubiE.
* Coproporphyrin III => Fe-coproporphyrin III. Fe-coproporphyrin III + 2 H+ <=> Coproporphyrin III + Fe2+ (R11329, EC 4.99.1.9). Catalysed by protoporphyrin/coproporphyrin ferrochelatase: hemH.
* 7,8-Dihydroneopterin => 6-(Hydroxymethyl)-7,8-dihydropterin. 7,8-Dihydroneopterin <=> Glycolaldehyde + 6-(Hydroxymethyl)-7,8-dihydropterin (R03504, EC 4.1.2.25). Catalysed by 7,8-dihydroneopterin aldolase/epimerase/oxygenase: folB (APORC_0274).
* 6-(Hydroxymethyl)-7,8-dihydropterin => Dihydropteroate. 6-(Hydroxymethyl)-7,8-dihydropterin + 4-Aminobenzoate <=> Dihydropteroate + H2O (R03066, EC 2.5.1.15). Catalysed by dihydropteroate synthase: folP (APORC_1026).
* 6-Hydroxymethyl-7,8-dihydropterin diphosphate => Dihydropteroate. 6-Hydroxymethyl-7,8-dihydropterin diphosphate + 4-Aminobenzoate <=> Diphosphate + Dihydropteroate (R03067, EC 2.5.1.15). Catalysed by dihydropteroate synthase: folP.
* Dihydropteroate => Dihydrofolate. ATP + Dihydropteroate + L-Glutamate <=> ADP + Orthophosphate + Dihydrofolate (R02237, EC 6.3.2.12, 6.3.2.17). Catalysed by dihydrofolate synthase / folylpolyglutamate synthase: folC (APORC_1728).
* D-Glucose 1-phosphate => UDP-glucose. UTP + D-Glucose 1-phosphate <=> Diphosphate + UDP-glucose (R00289, EC 2.7.7.9). Catalysed by UTP--glucose-1-phosphate uridylyltransferase: galU (APORC_0855).
* 6-Amino-6-deoxyfutalosine => Futalosine. 6-Amino-6-deoxyfutalosine + H2O <=> Futalosine + Ammonia (R10695, EC 3.5.4.40). Catalysed by aminodeoxyfutalosine deaminase: APORC_0398.
* 8-Amino-7-(carboxyamino)nonanoate => Dethiobiotin. 8-Amino-7-(carboxyamino)nonanoate + ATP <=> Dethiobiotin + ADP + Orthophosphate (R12934, EC 6.3.3.3). Catalysed by dethiobiotin synthetase: bioD.
* Chorismate => 4-Amino-4-deoxychorismate. Chorismate + L-Glutamine <=> 4-Amino-4-deoxychorismate + L-Glutamate (R01716, EC 2.6.1.85). Catalysed by para-aminobenzoate synthetase component I: pabB (APORC_1788).
* 4-Amino-4-deoxychorismate => 4-Aminobenzoate. 4-Amino-4-deoxychorismate <=> 4-Aminobenzoate + Pyruvate (R05553, EC 4.1.3.38). Catalysed by 4-amino-4-deoxychorismate lyase: APORC_1787.
* GTP => 7,8-Dihydroneopterin 3'-triphosphate. GTP + H2O <=> 7,8-Dihydroneopterin 3'-triphosphate + Formate (R00424, EC 3.5.4.16). Catalysed by GTP cyclohydrolase IA: folE (APORC_1398); GTP cyclohydrolase I: APORC_0351.
* 4-Methyl-5-(2-phosphooxyethyl)thiazole + 4-Amino-5-hydroxymethyl-2-methylpyrimidine diphosphate => Thiamin monophosphate. 4-Amino-5-hydroxymethyl-2-methylpyrimidine diphosphate + 4-Methyl-5-(2-phosphooxyethyl)thiazole <=> Diphosphate + Thiamin monophosphate (R03223, EC 2.5.1.3). Catalysed by thiamine-phosphate pyrophosphorylase: thiE.
* NAD+ => NADP+. ATP + NAD+ <=> ADP + NADP+ (R00104, EC 2.7.1.23). Catalysed by NAD+ kinase: ppnK (APORC_0343).
* Tetrahydrofolate <=> THF-L-glutamate. ATP + Tetrahydrofolate + L-Glutamate <=> ADP + Orthophosphate + THF-L-glutamate (R00942, EC 6.3.2.17). Catalysed by dihydrofolate synthase / folylpolyglutamate synthase: folC.
* 4-Amino-5-hydroxymethyl-2-methylpyrimidine => 4-Amino-2-methyl-5-(phosphooxymethyl)pyrimidine. ATP + 4-Amino-5-hydroxymethyl-2-methylpyrimidine <=> ADP + 4-Amino-2-methyl-5-(phosphooxymethyl)pyrimidine (R03471, EC 2.7.1.49). Catalysed by hydroxymethylpyrimidine/phosphomethylpyrimidine kinase: thiD.
* Enzyme N6-(dihydrolipoyl)lysine <=> Enzyme N6-(lipoyl)lysine. Enzyme N6-(dihydrolipoyl)lysine + NAD+ <=> Enzyme N6-(lipoyl)lysine + NADH + H+ (R07618, EC 1.8.1.4). Catalysed by dihydrolipoyl dehydrogenase: lpdA (APORC_0703).
* L-Methionine => S-Adenosyl-L-methionine. Orthophosphate + Diphosphate + S-Adenosyl-L-methionine <=> ATP + L-Methionine + H2O (R00177, EC 2.5.1.6). Catalysed by S-adenosylmethionine synthetase: metK (APORC_0442).
* L-Cysteine => [Enzyme]-S-sulfanylcysteine. [Enzyme]-cysteine + L-Cysteine <=> [Enzyme]-S-sulfanylcysteine + L-Alanine (R07460, EC 2.8.1.7). Catalysed by cysteine desulfurase: APORC_1127.
* THF-polyglutamate <=> THF-polyglutamate. ATP + THF-polyglutamate(n) + L-Glutamate <=> ADP + Orthophosphate + THF-polyglutamate(n+1) (R04241, EC 6.3.2.17). Catalysed by dihydrofolate synthase / folylpolyglutamate synthase: folC.

Other genes on the map
* folK (APORC_0394): 6-hydroxymethyl-7,8-dihydropterin pyrophosphokinase [K00950; EC 2.7.6.3]

Modules complete in this genome
* Thiamine biosynthesis, prokaryotes, AIR (+ DXP/tyrosine) => TMP/TPP (M00127)
* Adenine ribonucleotide biosynthesis, IMP => ADP,ATP (M00049)
* Pyrimidine ribonucleotide biosynthesis, UMP => UDP/UTP,CDP/CTP (M00052)
* NAD biosynthesis, aspartate => quinolinate => NAD (M00115)
* Coenzyme A biosynthesis, pantothenate => CoA (M00120)
* Heme biosynthesis, plants and bacteria, glutamate => heme (M00121)
* Biotin biosynthesis, pimeloyl-ACP/CoA => biotin (M00123)
* Molybdenum cofactor biosynthesis, GTP => molybdenum cofactor (M00880)
* Menaquinone biosynthesis, modified futalosine pathway (M00931)
